The Consensus Genome-Scale Metabolic Model of Yeast (hongzhonglu/digital_cell_course): Glyoxylate and dicarboxylate metabolism
Organism: Saccharomyces cerevisiae S288C
8 reactions and 4 genes.

- 2 hydrogen peroxide → 2 H2O + oxygen in the cytoplasm. catalase (EC 1.11.1.6), encoded by CTT1. PMID 3536508. KEGG R00009; MetaNetX MNXR96455. KEGG ID curated (PR #220)
- formate + NAD → CO2 + NADH in the cytoplasm. formate dehydrogenase (EC 1.2.1.2), encoded by FDH1. KEGG R00519; MetaNetX MNXR99475.
- ATP + CoA + Oxalate ⇌ AMP + diphosphate + Oxalyl-CoA in the peroxisome. oxalate:CoA ligase (AMP-forming) (EC 6.-.-.-), encoded by PCS60. KEGG R01558; MetaNetX MNXR102232. added after new annotation (PR #142)
- H2O + 2-phosphoglycolate → phosphate + glycolate in the cytoplasm. 2-phosphoglycolate phosphohydrolase (EC 3.1.3.18), no gene assigned. KEGG R01334; MetaNetX MNXR102543. added after the Biolog update (PR #149); rhea:14369;2-phosphoglycolate_P Source
- NAD + glycolate ⇌ glyoxylate + H+ + NADH in the cytoplasm. Glycolate:NAD+ oxidoreductase (EC 1.1.1.26), encoded by GOR1. KEGG R00717; MetaNetX MNXR100331. added after new annotation (PR #142)
- 3-oxalomalate(3-) ⇌ glyoxylate + oxaloacetate in the cytoplasm. 3-oxalomalate glyoxylate-lyase (oxaloacetate-forming) (EC 4.1.3.13), no gene assigned. KEGG R00477; MetaNetX MNXR106549. added after the Biolog update (PR #149); rhea:22032;3-oxalomalate(3-)_C Source
- CoA + H+ + 2-hydroxyglutarate ⇌ glyoxylate + H2O + propionyl-CoA in the cytoplasm. seed:rxn00681, no gene assigned. MetaNetX MNXR134240. metabolites observed in metabolomics data (PR #156) | model.S(400,3932) curated (PR #222) | model.S(601,3932) curated (PR #222) | model.S(610,3932) curated (PR #222)
- glyoxylate + H2O + propionyl-CoA → CoA + H+ + (2R,3S)-3-methylmalate in the cytoplasm. malate/beta-methylmalate synthase (EC 2.3.3.-), no gene assigned. MetaNetX MNXR121603. metabolites observed in metabolomics data (PR #156)